Pathway: Fructose and mannose metabolism - Arthrobacter sp. UKPF54-2
KEGG pathway artu00051
Organism: Arthrobacter sp. UKPF54-2 (Prokaryotes > Bacteria > Actinomycetota > Arthrobacter)
Genes are placed on KEGG's reference pathway by orthology. The organism may not use every step.
Only part of this genome's gene assignments is listed here.
Class: Metabolism > Carbohydrate metabolism

Reactions
- D-Fructose 6-phosphate <=> D-Mannose 6-phosphate. D-Mannose 6-phosphate <=> D-Fructose 6-phosphate (R00772, EC 5.3.1.8). Catalysed by mannose-6-phosphate isomerase: manA (E7Y32_00925).
- D-Fructose => D-Fructose 6-phosphate. ATP + D-Fructose <=> ADP + D-Fructose 6-phosphate (R00760, EC 2.7.1.4). Catalysed by fructokinase: E7Y32_05035.
- D-Fructose 1,6-bisphosphate => D-Fructose 6-phosphate. D-Fructose 1,6-bisphosphate + H2O <=> D-Fructose 6-phosphate + Orthophosphate (R00762, EC 3.1.3.11). Catalysed by fructose-1,6-bisphosphatase II: glpX (E7Y32_00940).
- D-Fructose 1,6-bisphosphate <=> D-Glyceraldehyde 3-phosphate. D-Fructose 1,6-bisphosphate <=> Glycerone phosphate + D-Glyceraldehyde 3-phosphate (R01068, EC 4.1.2.13). Catalysed by fructose-bisphosphate aldolase, class II: fbaA (E7Y32_03590).
- D-Fructose 1-phosphate <=> Glycerone phosphate + D-Glyceraldehyde (R02568, EC 4.1.2.13). Catalysed by fructose-bisphosphate aldolase, class II: fbaA.
- D-Allose 6-phosphate <=> D-Allulose 6-phosphate (R09030, EC 5.3.1.6). Catalysed by ribose 5-phosphate isomerase B: E7Y32_06185.

Modules complete in this genome
- GDP-Man biosynthesis, Fru-6P => GDP-Man (M01000)
